One subsystem of 1319.3 (emmamglass/PATHGENN), a genome-scale metabolic model of Streptococcus sp. 'group B': 5 reactions and 12 genes.
The model file names no subsystems; reactions are grouped by the subsystem or pathway that their identifiers have in BiGG, VMH, KEGG or MetaCyc, so a group may be only a fragment of its pathway.
The model names genes by KEGG entries, such as rain:Rai3103_14500. These are probably homologs, not this organism's own genes.

- 2-Phosphoglycolate + H2O -> Glycolate + Phosphate in the cytosol. Phosphoglycolate Phosphatase, Glyoxysomal (EC 3.1.3.18), encoded by rain:Rai3103_14500 or sag:SAG0704 or nik:F5I99_09410.
- NAD + Glycolate <-> NADH + Glyoxalate + H+ in the cytosol. Glycolate dehydrogenase (NAD) (EC 1.1.1.26, 1.1.1.29, 1.1.99.14), encoded by sags:SaSA20_1514.
- 4-Hydroxy-2-oxoglutarate <-> Glyoxalate + Pyruvate in the cytosol. 2-Keto-4-Hydroxyglutaric Aldolase (EC 4.1.3.16, 4.1.3.42), encoded by sagt:GBSCOH1_1700 or sag:SAG0700.
- Glycine + NAD + Tetrahydrofolate <-> 5-10-Methylenetetrahydrofolate + NADH + CO2 + NH3 in the cytosol. Aminomethyltransferase (EC 1.4.4.2, 1.8.1.4, 2.1.2.10), encoded by oih:OB1415 or led:BBK82_43710 or sag:SAG0881 or sak:SAK_1148 or ckn:Calkro_1927.
- 2 H2O2 -> 2 H2O + O2 in the cytosol. CAT (EC 1.11.1.21, 1.11.1.6), encoded by rsa:RSal33209_0845.

Subsystem: Glyoxylate and dicarboxylate metabolism